One subsystem of AGORA2 Escherichia coli 2730450, a genome-scale metabolic model of Escherichia coli 2730450, version 2.01: 20 reactions and 33 genes.

- N,N-diacetylchitobiose + H2O ⇌ 2 N-acetyl-D-glucosamine in the cytosol. Hexosaminidase (EC 3.2.1.52), encoded by WP_000529320.1.
- UDP-glucosamine ⇌ UDP-galactosamine in the cytosol. UDPglucosamine 4-epimerase, encoded by EC2730450_RS05540 or WP_001265438.1 or EC2730450_RS12485.
- ATP + D-Glucosamine → ADP + D-Glucosamine 6-phosphate + H+ in the cytosol. Hexokinase (D-Glucosamine:ATP) (EC 2.7.1.1, 2.7.1.8), encoded by EC2730450_RS13170 or WP_001208120.1.
- D-Glucosamine 6-phosphate + H2O → D-Fructose 6-phosphate + Ammonium in the cytosol. Glucosamine-6-Phosphate Deaminase (EC 3.5.99.6), encoded by EC2730450_RS05085 or WP_001237072.1 or WP_000766900.1.
- D-Fructose 6-phosphate + L-glutamine → D-Glucosamine 6-phosphate + L-glutamate in the cytosol. Glutamine-Fructose-6-Phosphate Transaminase (EC 2.6.1.16), encoded by 1116006.3.4378.peg.
- N-acetyl-D-glucosamine 6-phosphate(2-) ⇌ N-Acetyl-D-glucosamine 1-phosphate in the cytosol. Phosphoacetylglucosamine Mutase (EC 5.4.2.3), encoded by WP_001394919.1 or EC2730450_RS25980 or WP_001395381.1.
- N-Acetyl-D-glucosamine 1-phosphate + H+ + UTP → Diphosphate + UDP-N-acetyl-alpha-D-glucosamine(2-) in the cytosol. UDP-N-Acetylglucosamine Diphosphorylase (EC 2.7.7.23), encoded by 1116006.3.4379_5_4.peg.
- UDP-N-acetyl-alpha-D-glucosamine(2-) ⇌ UDP-N-acetyl-D-mannosamine in the cytosol. UDP-N-acetylglucosamine 2-epimerase (EC 5.1.3.14), encoded by WP_000866670.1 or EC2730450_RS22345.
- H2O + 2 NAD+ + UDP-N-acetyl-D-mannosamine → 3 H+ + 2 NADH + UDP-N-acetyl-D-mannosaminouronate in the cytosol. UDP-N-acetyl-D-mannosamine oxidoreductase (EC 1.1.1.336), encoded by WP_001395083.1 or EC2730450_RS22350.
- H2O + UDP-N-acetyl-alpha-D-glucosamine(2-) ⇌ N-acetyl-D-mannosamine + H+ + UDP in the cytosol. UDP-N-acetyl-D-glucosamine 2-epimerase (Hydrolysis) (EC 3.2.1.183, 5.1.3.14, 5.1.3.7), encoded by EC2730450_RS22345 or WP_000866670.1.
- N-acetyl-D-mannosamine + H2O + Phosphoenolpyruvate → N-acetylneuraminate + phosphate in the cytosol. N-acetylneuraminate synthase (EC 2.5.1.56, 4.1.3.19), encoded by WP_001394760.1.
- N-acetylneuraminate → N-acetyl-D-mannosamine + Pyruvate in the cytosol. N-Acetylneuraminate lyase (EC 4.1.3.3), encoded by (WP_000224714.1 or EC2730450_RS19075) or (EC2730450_RS19075 or WP_000224714.1).
- N-acetyl-D-mannosamine + ATP → N-acetyl-D-mannosamine 6-phosphate(2-) + ADP + H+ in the cytosol. N-Acetyl-D-Mannosamine Kinase (EC 2.7.1.60), encoded by WP_000209011.1 or EC2730450_RS19060.
- N-acetyl-D-mannosamine 6-phosphate(2-) + H2O + Phosphoenolpyruvate → N-Acetylneuraminate 9-phosphate + phosphate in the cytosol. N-Acetylneuraminate 9-Phosphate Pyruvate-Lyase (Pyruvate-Phosphorylating) (EC 2.5.1.57), encoded by WP_001394760.1.
- N-acetyl-D-mannosamine 6-phosphate(2-) ⇌ N-acetyl-D-glucosamine 6-phosphate(2-) in the cytosol. N-acetylmannosamine 6-phosphate epimerase (EC 5.1.3.9), encoded by EC2730450_RS19065 or WP_001331661.1.
- N-acetyl-D-glucosamine 6-phosphate(2-) + H2O → Acetate + D-Glucosamine 6-phosphate in the cytosol. N-Acetylglucosamine-6-Phosphate Deacetylase (EC 3.5.1.25), encoded by EC2730450_RS05080 or WP_000271174.1 or WP_001394874.1.
- N-acetyl-D-mannosamine + phosphate ⇌ N-acetyl-D-mannosamine 6-phosphate(2-) + H2O in the cytosol. N-Acetyl-D-mannosamine 6-phosphate hydrolase, encoded by WP_001299673.1.
- UDP-N-acetyl-alpha-D-glucosamine(2-) ⇌ UDP-N-acetyl-D-galactosamine(2-) in the cytosol. UDP-N-Acetylglucosamine 4-Epimerase (EC 5.1.3.7), encoded by EC2730450_RS05540 or (EC2730450_RS12485 or WP_001265438.1 or EC2730450_RS05540).
- (R)-3-Hydroxytetradecanoyl-[acyl-carrier protein] + UDP-N-acetyl-alpha-D-glucosamine(2-) ⇌ acyl carrier protein + UDP-3-O-(3-hydroxytetradecanoyl)-N-acetylglucosamine in the cytosol. UDP-N-acetylglucosamine acyltransferase (EC 2.3.1.129), encoded by WP_000565966.1 or EC2730450_RS02495.
- Phosphoenolpyruvate + UDP-N-acetyl-alpha-D-glucosamine(2-) ⇌ phosphate + UDP-N-acetyl-3-O-(1-carboxyvinyl)-D-glucosamine in the cytosol. UDP-N-acetylglucosamine 1-carboxyvinyltransferase (EC 2.5.1.7), encoded by WP_000357259.1 or EC2730450_RS18915.

Subsystem: Aminosugar metabolism